SRR9274662.asm1 (Gibbons-Lab/2021_microbiome_course_data): Methylglyoxal Metabolism
Organism: an organism or community that the file does not name
8 reactions and 11 genes.
The model file names no subsystems; reactions are grouped by the subsystem or pathway that their identifiers have in BiGG, VMH, KEGG or MetaCyc, so a group may be only a fragment of its pathway.

1. Aminoacetone:oxygen oxidoreductase(deaminating)(flavin-containing) (AACTOOR), EC 1.4.3.21, 1.4.3.4, 1.4.3.6
   Aminoacetone + H2O + O2 => Hydrogen peroxide + Methylglyoxal + Ammonium  (cytosol)

2. Aldose reductase (methylglyoxal) (ALR2), EC 1.1.1.-
   H+ + Methylglyoxal + Nicotinamide adenine dinucleotide phosphate - reduced => Acetol cytosol + Nicotinamide adenine dinucleotide phosphate  (cytosol)
   Genes: k141_32_14 or k141_78_100 or k141_92_132 or k141_92_47 or k141_92_55 or k141_92_60 or k141_92_68

3. D-Lactaldehyde:NAD+ 1-oxidoreductase (LALDO2x), EC 1.1.1.78, 1.1.1.79
   H+ + Methylglyoxal + Nicotinamide adenine dinucleotide - reduced => D-Lactaldehyde + Nicotinamide adenine dinucleotide  (cytosol)
   Genes: k141_32_14 or k141_92_60

4. Lacaldehyde reductase (R-propane-1,2-diol forming) (LCARR), EC 1.1.1.77
   H+ + D-Lactaldehyde + Nicotinamide adenine dinucleotide - reduced <=> (R)-Propane-1,2-diol + Nicotinamide adenine dinucleotide  (cytosol)
   Genes: k141_92_60

5. L-Lactaldehyde:NADP+ 1-oxidoreductase (LALDO3), EC 1.1.1.283, 1.2.1.49
   H+ + Methylglyoxal + Nicotinamide adenine dinucleotide phosphate - reduced => L-Lactaldehyde + Nicotinamide adenine dinucleotide phosphate  (cytosol)
   Genes: k141_92_60

6. Lactoylglutathione lyase (LGTHL), EC 4.4.1.5
   Reduced glutathione + Methylglyoxal => (R)-S-Lactoylglutathione  (cytosol)
   Genes: k141_109_135

7. Hydroxyacylglutathione hydrolase (GLYOX), EC 3.1.2.6
   H2O + (R)-S-Lactoylglutathione => Reduced glutathione + H+ + D-Lactate  (cytosol)
   Genes: k141_90_227

8. Methylglyoxal synthase (MGSA), EC 4.2.3.3
   Dihydroxyacetone phosphate => Methylglyoxal + Phosphate  (cytosol)
   Genes: k141_19_9 or k141_92_115 (can also be spontaneous)

Genes: k141_32_14, k141_78_100, k141_92_132, k141_92_47, k141_92_55, k141_92_60, k141_92_68, k141_90_227, k141_109_135, k141_19_9, k141_92_115